Ubiquinone and other terpenoid-quinone biosynthesis in an organism or community that the file does not name
Subsystem of Soybean_GSMM (LucianaMartins26/DielModels), a genome-scale metabolic model of an organism or community that the file does not name. It holds 3 reactions and 11 genes.
The model file names no subsystems; reactions are grouped by the subsystem or pathway that their identifiers have in BiGG, VMH, KEGG or MetaCyc, so a group may be only a fragment of its pathway.

- 4-Hydroxybenzoate + UDP-α-D-glucose -> 4-(β-D-glucosyloxy)benzoate + H+ + UDP in the cytosol. UDPglucose:4-hydroxybenzoate 4-O-beta-D-glucosyltransferase, encoded by GN7V-42717 or GN7V-55129 or GN7V-46804 or GN7V-42579 or GN7V-53610 or GN7V-41356 or GN7V-58566.
- CoA + NAD + 4-coumaryl-CoA + H2O -> acetyl-CoA + 4-hydroxybenzoyl-CoA + NADH + H+ in the cytosol. R08767, no gene assigned.
- 2-oxoglutarate + L-Tyrosine <-> L-glutamate + 4-hydroxyphenylpyruvate in the compartment p. Tyrosine transaminase, encoded by GN7V-42854 or GN7V-64082 or GN7V-42853 or GN7V-50050.